De Novo Triacylglycerol Biosynthesis TG(21:0/a-21:0/i-16:0) (SMP0035626, PW036528)

Organism: Homo sapiens
Category: Metabolic

Summary
A triglyceride (TG, triacylglycerol, TAG, or triacylglyceride) is an ester derived from glycerol and three fatty acids. Triglycerides are the main constituents of body fat in humans and other animals, as well as vegetable fat. They are also present in the blood to enable the bidirectional transference of adipose fat and blood glucose from the liver, and are a major component of human skin oils. (Wikipedia) De novo biosynthesis of triglycerides is also known as the phosphatidic acid pathway, and it is mainly associated with the liver and adipose tissue. All membrane-localized enzymes are coloured dark green in the image. First, dihydroxyacetone phosphate (or glycerone phosphate) from glycolysis is used by the cytosolic enzyme glycerol-3-phosphate dehydrogenase [NAD(+)] to synthesize sn-glycerol 3-phosphate. Second, the mitochondrial outer membrane enzyme glycerol-3-phosphate acyltransferase esterifies an acyl-group to the sn-1 position of sn-glycerol 3-phosphate to form 1-acyl-sn-glycerol 3-phosphate (lysophosphatidic acid or LPA). The next three steps are localized to the endoplasmic reticulum membrane. The enzyme 1-acyl-sn-glycerol-3-phosphate acyltransferase converts LPA into phosphatidic acid (1,2-diacyl-sn-glycerol 3-phosphate) by esterifying an acyl-group to the sn-2 position of the glycerol backbone. Next, magnesium-dependent phosphatidate phosphatase catalyzes the conversion of phosphatidic acid into diacylglycerol. Last, the enzyme diacylglycerol O-acyltransferase synthesizes triacylglycerol from diacylglycerol and a fatty acyl-CoA.

Proteins
Glycerol-3-phosphate acyltransferase 1, mitochondrial (GPAM, Q9HCL2); Glycerol-3-phosphate dehydrogenase [NAD(+)], cytoplasmic (GPD1, P21695); 1-acyl-sn-glycerol-3-phosphate acyltransferase alpha (AGPAT1, Q99943); Diacylglycerol O-acyltransferase 1 (DGAT1, O75907); Phosphatidate phosphatase LPIN1 (LPIN1, Q14693)

Metabolites
Anteisoheneicosanoyl-CoA; Coenzyme A; DG(21:0/a-21:0/0:0); Dihydroxyacetone phosphate; Glycerol 3-phosphate; Heneicosanoyl-CoA; Hydrogen Ion; Isohexadecanoyl-CoA; LPA(21:0/0:0); NAD; NADH; PA(21:0/a-21:0); Phosphate; TG(21:0/a-21:0/i-16:0); Water

Reactions
1. NADH + Dihydroxyacetone phosphate + Hydrogen Ion => NAD + Glycerol 3-phosphate; catalysed by Glycerol-3-phosphate dehydrogenase [NAD(+)], cytoplasmic (GPD1)
2. Heneicosanoyl-CoA + Glycerol 3-phosphate => Coenzyme A + LPA(21:0/0:0); catalysed by Glycerol-3-phosphate acyltransferase 1, mitochondrial (GPAM)
3. Anteisoheneicosanoyl-CoA + LPA(21:0/0:0) => Coenzyme A + PA(21:0/a-21:0); catalysed by 1-acyl-sn-glycerol-3-phosphate acyltransferase alpha (AGPAT1)
4. PA(21:0/a-21:0) + Water => DG(21:0/a-21:0/0:0) + Phosphate; catalysed by Phosphatidate phosphatase LPIN1 (LPIN1)
5. Isohexadecanoyl-CoA + DG(21:0/a-21:0/0:0) => Coenzyme A + TG(21:0/a-21:0/i-16:0); catalysed by Diacylglycerol O-acyltransferase 1 (DGAT1)

Linked pathways
Glycolysis via Dihydroxyacetone phosphate

References
PMID 18238778, PMID 21873652, PMID 16214399, PMID 8944226, PMID 24549054, PMID 7772607, PMID 14702039, PMID 17974005